Methane metabolism - Pseudomonas sp. NBB
KEGG pathway psnd00680
Organism: Pseudomonas sp. NBB (Prokaryotes > Bacteria > other Gammaproteobacteria > Pseudomonas)
Derived from the reference map by orthology, which does not show that the pathway is active here.
Only part of this genome's gene assignments is listed here.
Class: Metabolism > Energy metabolism

[Serine biosynthesis, glycerate-3P => serine (module M00020, partly present)]
1. 3-Phospho-D-glycerate => 3-Phosphonooxypyruvate. Reaction R01513.
2. 3-Phosphonooxypyruvate => O-Phospho-L-serine. O-Phospho-L-serine + 2-Oxoglutarate <=> 3-Phosphonooxypyruvate + L-Glutamate (R04173, EC 2.6.1.52). Catalysed by phosphoserine aminotransferase: serC (NY023_07285).
3. O-Phospho-L-serine => L-Serine. O-Phospho-L-serine + H2O <=> L-Serine + Orthophosphate (R00582, EC 3.1.3.3). Catalysed by phosphoserine phosphatase: serB (NY023_24905).

[Further reactions]
Phosphoenolpyruvate => Oxaloacetate. Orthophosphate + Oxaloacetate <=> H2O + Phosphoenolpyruvate + CO2 (R00345, EC 4.1.1.31). Catalysed by phosphoenolpyruvate carboxylase: ppc (NY023_05940).
Acetyl phosphate <=> Acetyl-CoA. Acetyl-CoA + Orthophosphate <=> CoA + Acetyl phosphate (R00230, EC 2.3.1.8). Catalysed by phosphate acetyltransferase: pta (NY023_04270).
Formaldehyde => Formate. Formaldehyde + NAD+ + H2O <=> Formate + NADH + H+ (R00604, EC 1.2.1.46). Catalysed by glutathione-independent formaldehyde dehydrogenase: fdhA (NY023_01615), fdhA (NY023_12020).
S-(Hydroxymethyl)glutathione => S-Formylglutathione. S-(Hydroxymethyl)glutathione + NAD+ <=> S-Formylglutathione + NADH + H+ (R06983, EC 1.1.1.284). Catalysed by S-(hydroxymethyl)glutathione dehydrogenase / alcohol dehydrogenase: NY023_06215.
